One subsystem of AGORA2 Staphylococcus pseudintermedius HKU10 03, a genome-scale metabolic model of Staphylococcus pseudintermedius HKU10 03, version 2.01: 4 reactions and 6 genes.

- Adenine + 5-Phospho-alpha-D-ribose 1-diphosphate → AMP + Diphosphate in the cytosol. Adenine Phosphoribosyltransferase (EC 2.4.2.7, 2.4.2.8), encoded by SPSINT_RS07055 or P3U61_RS05635 [WP_014613726.1].
- Guanine + 5-Phospho-alpha-D-ribose 1-diphosphate → GMP + Diphosphate in the cytosol. Guanine Phosphoribosyltransferase (EC 2.4.2.22, 2.4.2.7, 2.4.2.8), encoded by SPSINT_RS00870.
- Hypoxanthine + 5-Phospho-alpha-D-ribose 1-diphosphate → IMP + Diphosphate in the cytosol. Hypoxanthine Phosphoribosyltransferase (Hypoxanthine) (EC 2.4.2.8), encoded by SPSINT_RS00870.
- 5-Phospho-alpha-D-ribose 1-diphosphate + uracil → Diphosphate + UMP in the cytosol. uracil phosphoribosyltransferase (EC 2.4.2.9), encoded by SPSINT_RS04590 and (SPSINT_RS04590 or upp [WP_014613339.1] or SPSINT_RS09085).

Genes: SPSINT_RS07055, P3U61_RS05635, SPSINT_RS00870, SPSINT_RS04590, upp, SPSINT_RS09085

Subsystem: Nucleotide salvage pathway